A KEGG organism pathway
Organism: Staphylococcus debuckii (Prokaryotes > Bacteria > Bacilli > Staphylococcus)
Derived from the reference map by orthology, which does not show that the pathway is active here.

Reaction sequence 1
Step 1: beta-D-Glucose 6-phosphate <=> D-Glucono-1,5-lactone 6-phosphate. beta-D-Glucose 6-phosphate + NADP+ <=> D-Glucono-1,5-lactone 6-phosphate + NADPH + H+ (R02736, EC 1.1.1.363, 1.1.1.49). Catalysed by glucose-6-phosphate 1-dehydrogenase: CNQ82_07490. Alternatively: beta-D-Glucose 6-phosphate + NAD+ <=> D-Glucono-1,5-lactone 6-phosphate + NADH + H+ (R10907, EC 1.1.1.363). Catalysed by glucose-6-phosphate 1-dehydrogenase: CNQ82_07490.
Step 2: D-Glucono-1,5-lactone 6-phosphate <=> 6-Phospho-D-gluconate. D-Glucono-1,5-lactone 6-phosphate + H2O <=> 6-Phospho-D-gluconate (R02035, EC 3.1.1.31). Catalysed by 6-phosphogluconolactonase: CNQ82_09445.
Step 3: 6-Phospho-D-gluconate <=> D-Ribulose 5-phosphate. 6-Phospho-D-gluconate + NADP+ <=> D-Ribulose 5-phosphate + CO2 + NADPH + H+ (R01528, EC 1.1.1.44). Catalysed by 6-phosphogluconate dehydrogenase: gndA (CNQ82_07500). Alternatively: 6-Phospho-D-gluconate + NAD+ <=> D-Ribulose 5-phosphate + CO2 + NADH + H+ (R10221, EC 1.1.1.343). Catalysed by 6-phosphogluconate dehydrogenase: gndA.
Step 4: D-Ribulose 5-phosphate <=> D-Xylulose 5-phosphate (R01529, EC 5.1.3.1). Catalysed by ribulose-phosphate 3-epimerase: CNQ82_06075.
Step 5: From the product of step 3: D-Ribulose 5-phosphate <=> D-Ribose 5-phosphate. D-Ribose 5-phosphate <=> D-Ribulose 5-phosphate (R01056, EC 5.3.1.6). Catalysed by ribose 5-phosphate isomerase A: CNQ82_11165.
Step 6: D-Ribose 5-phosphate + D-Xylulose 5-phosphate <=> Sedoheptulose 7-phosphate + D-Glyceraldehyde 3-phosphate. Sedoheptulose 7-phosphate + D-Glyceraldehyde 3-phosphate <=> D-Ribose 5-phosphate + D-Xylulose 5-phosphate (R01641, EC 2.2.1.1). Catalysed by transketolase: tkt (CNQ82_06755).
Step 7: Sedoheptulose 7-phosphate + D-Glyceraldehyde 3-phosphate <=> D-Erythrose 4-phosphate + D-Fructose 6-phosphate (R08575, EC 2.2.1.2). Catalysed by transaldolase: CNQ82_08695.
Step 8: D-Erythrose 4-phosphate + D-Xylulose 5-phosphate <=> D-Fructose 6-phosphate + D-Glyceraldehyde 3-phosphate. D-Fructose 6-phosphate + D-Glyceraldehyde 3-phosphate <=> D-Erythrose 4-phosphate + D-Xylulose 5-phosphate (R01067, EC 2.2.1.1). Catalysed by transketolase: tkt.
Step 9: D-Fructose 6-phosphate <=> alpha-D-Glucose 6-phosphate. alpha-D-Glucose 6-phosphate <=> D-Fructose 6-phosphate (R13199, EC 5.3.1.9). Catalysed by glucose-6-phosphate isomerase: CNQ82_04595.
Step 10: alpha-D-Glucose 6-phosphate <=> beta-D-Glucose 6-phosphate (R02739, EC 5.3.1.9). Catalysed by glucose-6-phosphate isomerase: CNQ82_04595.

Reaction sequence 2
Step 1: D-Ribulose 5-phosphate + Formaldehyde <=> D-arabino-Hex-3-ulose 6-phosphate (R05338, EC 4.1.2.43). Catalysed by 3-hexulose-6-phosphate synthase: hxlA (CNQ82_05285), hxlA (CNQ82_12845).
Step 2: D-arabino-Hex-3-ulose 6-phosphate <=> D-Fructose 6-phosphate (R05339, EC 5.3.1.27). Catalysed by 6-phospho-3-hexuloisomerase: hxlB (CNQ82_05280), hxlB (CNQ82_12850).
Step 3: D-Fructose 6-phosphate <=> D-Fructose 1,6-bisphosphate. ATP + D-Fructose 6-phosphate <=> ADP + D-Fructose 1,6-bisphosphate (R00756, EC 2.7.1.11). Catalysed by 6-phosphofructokinase 1: pfkA (CNQ82_08325).
Step 4: D-Fructose 1,6-bisphosphate <=> D-Glyceraldehyde 3-phosphate. D-Fructose 1,6-bisphosphate <=> Glycerone phosphate + D-Glyceraldehyde 3-phosphate (R01068, EC 4.1.2.13). Catalysed by fructose-bisphosphate aldolase, class I: CNQ82_02815; fructose-bisphosphate aldolase, class II: CNQ82_10060.

Reaction sequence 3
Step 1: Sulfate <=> Adenylyl sulfate. ATP + Sulfate <=> Diphosphate + Adenylyl sulfate (R00529, EC 2.7.7.4). Catalysed by sulfate adenylyltransferase: sat (CNQ82_00735).
Step 2: Adenylyl sulfate <=> 3'-Phosphoadenylyl sulfate. ATP + Adenylyl sulfate <=> ADP + 3'-Phosphoadenylyl sulfate (R00509, EC 2.7.1.25). Catalysed by adenylylsulfate kinase: cysC (CNQ82_00730).
Step 3: 3'-Phosphoadenylyl sulfate <=> Sulfite. Thioredoxin + 3'-Phosphoadenylyl sulfate <=> Thioredoxin disulfide + Sulfite + Adenosine 3',5'-bisphosphate (R02021, EC 1.8.4.8). Catalysed by phosphoadenosine phosphosulfate reductase: CNQ82_00760.
Step 4: Sulfite <=> Hydrogen sulfide. Hydrogen sulfide + 3 NADP+ + 3 H2O <=> Sulfite + 3 NADPH + 3 H+ (R00858, EC 1.8.1.2). Catalysed by sulfite reductase (NADPH) flavoprotein alpha-component: CNQ82_00755; sulfite reductase (NADPH) hemoprotein beta-component: cysI (CNQ82_00750).

Reaction sequence 4
Step 1: Acetyl-CoA <=> Acetyl phosphate. Acetyl-CoA + Orthophosphate <=> CoA + Acetyl phosphate (R00230, EC 2.3.1.8). Catalysed by phosphate acetyltransferase: pta (CNQ82_12760).
Step 2: Acetyl phosphate <=> Acetate. ATP + Acetate <=> ADP + Acetyl phosphate (R00315, EC 2.7.2.1). Catalysed by acetate kinase: CNQ82_08385.

Reaction sequence 5 (genes listed for only part of it)
Step 1: CO2 + D-Ribulose 1,5-bisphosphate <=> 3-Phospho-D-glycerate. Reaction R00024. No gene is listed for this step.
Step 2: 3-Phospho-D-glycerate <=> 3-Phospho-D-glyceroyl phosphate. ATP + 3-Phospho-D-glycerate <=> ADP + 3-Phospho-D-glyceroyl phosphate (R01512, EC 2.7.2.3). Catalysed by phosphoglycerate kinase: CNQ82_03820.
Step 3: 3-Phospho-D-glyceroyl phosphate <=> D-Glyceraldehyde 3-phosphate. D-Glyceraldehyde 3-phosphate + Orthophosphate + NAD+ <=> 3-Phospho-D-glyceroyl phosphate + NADH + H+ (R01061, EC 1.2.1.12, 1.2.1.59). Catalysed by glyceraldehyde 3-phosphate dehydrogenase (phosphorylating): gap (CNQ82_03815); glyceraldehyde-3-phosphate dehydrogenase (NAD(P)+) (phosphorylating): CNQ82_08270. Alternatively: D-Glyceraldehyde 3-phosphate + Orthophosphate + NADP+ <=> 3-Phospho-D-glyceroyl phosphate + NADPH + H+ (R01063, EC 1.2.1.59). Catalysed by glyceraldehyde-3-phosphate dehydrogenase (NAD(P)+) (phosphorylating): CNQ82_08270.
Step 4: D-Glyceraldehyde 3-phosphate <=> Glycerone phosphate (R01015, EC 5.3.1.1). Catalysed by triosephosphate isomerase (TIM): CNQ82_03825.
Step 5: D-Glyceraldehyde 3-phosphate + Glycerone phosphate <=> D-Fructose 1,6-bisphosphate. Reaction R01068 (CNQ82_02815, CNQ82_10060), as in step 4 of reaction sequence 2.
Step 6: D-Fructose 1,6-bisphosphate <=> D-Fructose 6-phosphate. D-Fructose 1,6-bisphosphate + H2O <=> D-Fructose 6-phosphate + Orthophosphate (R00762, EC 3.1.3.11). Catalysed by fructose-1,6-bisphosphatase III: CNQ82_11800.
Step 7: D-Fructose 6-phosphate + D-Glyceraldehyde 3-phosphate <=> D-Erythrose 4-phosphate + D-Xylulose 5-phosphate. Reaction R01067 (tkt), as in step 8 of reaction sequence 1.
Step 8: D-Erythrose 4-phosphate + Glycerone phosphate <=> Sedoheptulose 1,7-bisphosphate. Sedoheptulose 1,7-bisphosphate <=> Glycerone phosphate + D-Erythrose 4-phosphate (R01829, EC 4.1.2.13). Catalysed by fructose-bisphosphate aldolase, class I: CNQ82_02815; fructose-bisphosphate aldolase, class II: CNQ82_10060.
Step 9: From the product of step 7: D-Erythrose 4-phosphate + D-Fructose 6-phosphate <=> Sedoheptulose 7-phosphate + D-Glyceraldehyde 3-phosphate. Reaction R08575 (CNQ82_08695), as in step 7 of reaction sequence 1.
Step 10: From the product of step 8: Sedoheptulose 1,7-bisphosphate <=> Sedoheptulose 7-phosphate. Reaction R01845. No gene is listed for this step.
Step 11: Sedoheptulose 7-phosphate + D-Glyceraldehyde 3-phosphate <=> D-Ribose 5-phosphate + D-Xylulose 5-phosphate. Reaction R01641 (tkt), as in step 6 of reaction sequence 1.
Step 12: D-Ribose 5-phosphate <=> D-Ribulose 5-phosphate. Reaction R01056 (CNQ82_11165), as in step 5 of reaction sequence 1.
Step 13: From the product of step 11: D-Xylulose 5-phosphate <=> D-Ribulose 5-phosphate. Reaction R01529 (CNQ82_06075), as in step 4 of reaction sequence 1.
Step 14: D-Ribulose 5-phosphate <=> D-Ribulose 1,5-bisphosphate. Reaction R01523. No gene is listed for this step.

Reaction sequence 6 (genes listed for only part of it)
Step 1: Acetyl-CoA <=> Pyruvate. 2 Reduced ferredoxin + Acetyl-CoA + CO2 + 2 H+ <=> 2 Oxidized ferredoxin + Pyruvate + CoA (R01196, EC 1.2.7.11). Catalysed by 2-oxoglutarate/2-oxoacid ferredoxin oxidoreductase subunit alpha: CNQ82_06520; 2-oxoglutarate/2-oxoacid ferredoxin oxidoreductase subunit beta: CNQ82_06525.
Step 2: Pyruvate <=> Phosphoenolpyruvate. ATP + Pyruvate + Orthophosphate <=> AMP + Phosphoenolpyruvate + Diphosphate (R00206, EC 2.7.9.1). Catalysed by pyruvate, orthophosphate dikinase: CNQ82_10435.
Step 3: Phosphoenolpyruvate <=> Oxaloacetate. Reaction R00345. No gene is listed for this step.
- Alternative to steps 2-3: Pyruvate <=> Oxaloacetate. ATP + Pyruvate + HCO3- <=> ADP + Orthophosphate + Oxaloacetate (R00344, EC 6.4.1.1). Catalysed by pyruvate carboxylase: CNQ82_05430.
Step 4: Oxaloacetate <=> (S)-Malate. (S)-Malate + NAD+ <=> Oxaloacetate + NADH + H+ (R00342, EC 1.1.1.37). Catalysed by malate dehydrogenase: mdh (CNQ82_12340).
Step 5: (S)-Malate <=> Fumarate. (S)-Malate <=> Fumarate + H2O (R01082, EC 4.2.1.2). Catalysed by fumarate hydratase, class II: fumC (CNQ82_08960).
Step 6: Fumarate <=> Succinate. Quinone + Succinate <=> Hydroquinone + Fumarate (R02164, EC 1.3.5.1). Catalysed by succinate dehydrogenase flavoprotein subunit: sdhA (CNQ82_05565); succinate dehydrogenase iron-sulfur subunit: sdhB (CNQ82_05570); succinate dehydrogenase cytochrome b subunit: CNQ82_05560.
Step 7: Succinate <=> Succinyl-CoA. ATP + Succinate + CoA <=> ADP + Orthophosphate + Succinyl-CoA (R00405, EC 6.2.1.5). Catalysed by succinyl-CoA synthetase alpha subunit: sucD (CNQ82_06265); succinyl-CoA synthetase beta subunit: CNQ82_06260.
Step 8: Succinyl-CoA <=> 2-Oxoglutarate. 2 Reduced ferredoxin + Succinyl-CoA + CO2 + 2 H+ <=> 2 Oxidized ferredoxin + 2-Oxoglutarate + CoA (R01197, EC 1.2.7.11, 1.2.7.3). Catalysed by 2-oxoglutarate/2-oxoacid ferredoxin oxidoreductase subunit alpha: CNQ82_06520; 2-oxoglutarate/2-oxoacid ferredoxin oxidoreductase subunit beta: CNQ82_06525.
Step 9: 2-Oxoglutarate <=> Isocitrate. Isocitrate + NADP+ <=> 2-Oxoglutarate + CO2 + NADPH + H+ (R00267, EC 1.1.1.42). Catalysed by isocitrate dehydrogenase: CNQ82_08300.
Step 10: Isocitrate <=> cis-Aconitate. Isocitrate <=> cis-Aconitate + H2O (R01900, EC 4.2.1.3). Catalysed by aconitate hydratase: acnA (CNQ82_06790).
Step 11: cis-Aconitate <=> Citrate. Citrate <=> cis-Aconitate + H2O (R01325, EC 4.2.1.3). Catalysed by aconitate hydratase: acnA.
Step 12: Citrate <=> (3S)-Citryl-CoA. Reaction R01322. No gene is listed for this step.
Step 13: (3S)-Citryl-CoA <=> Oxaloacetate + Acetyl-CoA. Reaction R00354. No gene is listed for this step.

Reaction sequence 7 (genes listed for only part of it)
Step 1: Oxaloacetate + Propanoyl-CoA <=> 2-Methylcitrate. 2-Methylcitrate + CoA <=> Propanoyl-CoA + Oxaloacetate + H2O (R00931, EC 2.3.3.5). Catalysed by 2-methylcitrate synthase: CNQ82_08305.
Step 2: 2-Methylcitrate <=> 2-Methyl-trans-aconitate. Reaction R11263. No gene is listed for this step.
Step 3: 2-Methyl-trans-aconitate <=> (Z)-But-2-ene-1,2,3-tricarboxylate. Reaction R11264. No gene is listed for this step.
Step 4: (Z)-But-2-ene-1,2,3-tricarboxylate <=> (2S,3R)-3-Hydroxybutane-1,2,3-tricarboxylate. (2S,3R)-3-Hydroxybutane-1,2,3-tricarboxylate <=> (Z)-But-2-ene-1,2,3-tricarboxylate + H2O (R04425, EC 4.2.1.99). Catalysed by aconitate hydratase A / 2-methylisocitrate dehydratase: acnA.
Step 5: (2S,3R)-3-Hydroxybutane-1,2,3-tricarboxylate <=> Succinate. Reaction R00409. No gene is listed for this step.
Step 6: Succinate <=> Fumarate. Reaction R02164 (sdhA, sdhB, CNQ82_05560), as in step 6 of reaction sequence 6.
Step 7: Fumarate <=> (S)-Malate. Reaction R01082 (fumC), as in step 5 of reaction sequence 6.
Step 8: (S)-Malate <=> Oxaloacetate. Reaction R00342 (mdh), as in step 4 of reaction sequence 6. Alternatively: (S)-Malate + Quinone <=> Oxaloacetate + Hydroquinone (R00361, EC 1.1.5.4). Catalysed by malate dehydrogenase (quinone): mqo (CNQ82_11315).

Reaction sequence 8
Step 1: Nitrate <=> Nitrite. Nitrite + Acceptor + H2O <=> Nitrate + Reduced acceptor (R00798, EC 1.7.99.-). Catalysed by nitrate reductase / nitrite oxidoreductase, alpha subunit: CNQ82_11455; nitrate reductase / nitrite oxidoreductase, beta subunit: narH (CNQ82_11450); nitrate reductase gamma subunit: narI (CNQ82_11440).
Step 2: Nitrite <=> Ammonia. Ammonia + 3 NAD+ + 2 H2O <=> Nitrite + 3 NADH + 3 H+ (R00787, EC 1.7.1.4). Catalysed by nitrite reductase [NAD(P)H] small subunit: nirD (CNQ82_11465); nitrite reductase [NAD(P)H] large subunit: CNQ82_11470. Alternatively: Ammonia + 3 NADP+ + 2 H2O <=> Nitrite + 3 NADPH + 3 H+ (R00789, EC 1.7.1.4). Catalysed by nitrite reductase [NAD(P)H] small subunit: nirD; nitrite reductase [NAD(P)H] large subunit: CNQ82_11470.

Further reactions
- Acetyl-CoA <=> Malonyl-CoA. ATP + Acetyl-CoA + HCO3- <=> ADP + Orthophosphate + Malonyl-CoA (R00742, EC 6.4.1.2). Catalysed by acetyl-CoA carboxylase, biotin carboxylase subunit: CNQ82_03300, accC (CNQ82_07585); acetyl-CoA carboxylase carboxyl transferase subunit alpha: CNQ82_08330; acetyl-CoA carboxylase carboxyl transferase subunit beta: CNQ82_08335; acetyl-CoA carboxylase biotin carboxyl carrier protein: accB (CNQ82_03295), accB (CNQ82_07590).
- Propenoyl-CoA <=> Propanoyl-CoA. Propanoyl-CoA + NADP+ <=> Propenoyl-CoA + NADPH + H+ (R00919, EC 1.3.1.-). Catalysed by acrylyl-CoA reductase (NADPH): CNQ82_11340.
- (S)-3-Hydroxybutanoyl-CoA <=> Acetoacetyl-CoA. (S)-3-Hydroxybutanoyl-CoA + NAD+ <=> Acetoacetyl-CoA + NADH + H+ (R01975, EC 1.1.1.35). Catalysed by 3-hydroxyacyl-CoA dehydrogenase: CNQ82_01350.
- Acetoacetyl-CoA <=> Acetyl-CoA. 2 Acetyl-CoA <=> CoA + Acetoacetyl-CoA (R00238, EC 2.3.1.16, 2.3.1.9). Catalysed by acetyl-CoA C-acetyltransferase: CNQ82_03100, CNQ82_11410; acetyl-CoA acyltransferase: CNQ82_01345.
- Catechol <=> 2-Hydroxymuconate semialdehyde. Catechol + Oxygen <=> 2-Hydroxymuconate semialdehyde (R00816, EC 1.13.11.2). Catalysed by catechol 2,3-dioxygenase: CNQ82_05865.
- 2-Hydroxymuconate <=> gamma-Oxalocrotonate (R03966, EC 5.3.2.6). Catalysed by 4-oxalocrotonate tautomerase: CNQ82_06875.
- 4-Methylcatechol <=> 2-Hydroxy-5-methyl-cis,cis-muconic semialdehyde. 4-Methylcatechol + Oxygen <=> 2-Hydroxy-5-methyl-cis,cis-muconic semialdehyde (R05295, EC 1.13.11.2). Catalysed by catechol 2,3-dioxygenase: CNQ82_05865.
- 2-Hydroxy-5-methyl-cis,cis-muconate <=> 2-Oxo-5-methyl-cis-muconate (R05389, EC 5.3.2.6). Catalysed by 4-oxalocrotonate tautomerase: CNQ82_06875.
- Oxaloacetate + Acetyl-CoA <=> Citrate. Citrate + CoA <=> Acetyl-CoA + H2O + Oxaloacetate (R00351, EC 2.3.3.1, 2.3.3.5). Catalysed by citrate synthase: CNQ82_08305.
- Isocitrate <=> Oxalosuccinate. Isocitrate + NADP+ <=> Oxalosuccinate + NADPH + H+ (R01899, EC 1.1.1.42). Catalysed by isocitrate dehydrogenase: CNQ82_08300.
- Oxalosuccinate <=> 2-Oxoglutarate. Oxalosuccinate <=> 2-Oxoglutarate + CO2 (R00268, EC 1.1.1.42). Catalysed by isocitrate dehydrogenase: CNQ82_08300.
- 2-Oxoglutarate <=> L-Glutamate. L-Glutamate + NADP+ + H2O <=> 2-Oxoglutarate + Ammonia + NADPH + H+ (R00248, EC 1.4.1.13). Catalysed by glutamate synthase (NADPH) large chain: CNQ82_00570; glutamate synthase (NADPH) small chain: CNQ82_00565.
- 5-Aminopentanoate <=> 5-Oxopentanoate. 5-Aminopentanoate + 2-Oxoglutarate <=> 5-Oxopentanoate + L-Glutamate (R02274, EC 2.6.1.48). Catalysed by 4-aminobutyrate aminotransferase / (S)-3-amino-2-methylpropionate transaminase / 5-aminovalerate transaminase: gabT (CNQ82_01560).
- 5-Oxopentanoate <=> Glutarate. 5-Oxopentanoate + NAD+ + H2O <=> Glutarate + NADH + H+ (R02401, EC 1.2.1.20). Catalysed by succinate-semialdehyde dehydrogenase / glutarate-semialdehyde dehydrogenase: CNQ82_01550, CNQ82_01595.
- Glutaryl-CoA <=> Crotonoyl-CoA. Glutaryl-CoA + Electron-transferring flavoprotein <=> Crotonoyl-CoA + Reduced electron-transferring flavoprotein + CO2 (R02488, EC 1.3.8.6). Catalysed by glutaryl-CoA dehydrogenase: CNQ82_01355.
- Glycine <=> L-Serine. 5,10-Methylenetetrahydrofolate + Glycine + H2O <=> Tetrahydrofolate + L-Serine (R00945, EC 2.1.2.1). Catalysed by glycine hydroxymethyltransferase: CNQ82_10000.
- Hydroxypyruvate <=> D-Glycerate. D-Glycerate + NAD+ <=> Hydroxypyruvate + NADH + H+ (R01388, EC 1.1.1.26). Catalysed by glyoxylate reductase: CNQ82_04410.
- D-Glycerate <=> 2-Phospho-D-glycerate. D-Glycerate + ATP <=> 2-Phospho-D-glycerate + ADP (R08572, EC 2.7.1.165). Catalysed by glycerate 2-kinase: CNQ82_01955, CNQ82_03640.
- 2-Phospho-D-glycerate <=> Phosphoenolpyruvate. 2-Phospho-D-glycerate <=> Phosphoenolpyruvate + H2O (R00658, EC 4.2.1.11). Catalysed by enolase 1/2/3: CNQ82_03835.
- 3-Oxoadipyl-CoA <=> Succinyl-CoA. Succinyl-CoA + Acetyl-CoA <=> CoA + 3-Oxoadipyl-CoA (R00829, EC 2.3.1.16). Catalysed by acetyl-CoA acyltransferase: CNQ82_01345.
- Acetate <=> Acetyl-CoA. ATP + Acetate + CoA <=> AMP + Diphosphate + Acetyl-CoA (R00235, EC 6.2.1.1). Catalysed by acetyl-CoA synthetase: CNQ82_02015, acsA (CNQ82_08490).
- Formate + Tetrahydrofolate <=> 10-Formyltetrahydrofolate. Tetrahydrofolate + Formate + ATP <=> ADP + Orthophosphate + 10-Formyltetrahydrofolate (R00943, EC 6.3.4.3). Catalysed by formate--tetrahydrofolate ligase: CNQ82_08485.
- 10-Formyltetrahydrofolate <=> 5,10-Methenyltetrahydrofolate. 5,10-Methenyltetrahydrofolate + H2O <=> 10-Formyltetrahydrofolate + H+ (R01655, EC 3.5.4.9). Catalysed by methylenetetrahydrofolate dehydrogenase (NADP+) / methenyltetrahydrofolate cyclohydrolase: folD (CNQ82_05155).
- 5,10-Methenyltetrahydrofolate <=> 5,10-Methylenetetrahydrofolate. 5,10-Methylenetetrahydrofolate + NADP+ <=> 5,10-Methenyltetrahydrofolate + NADPH (R01220, EC 1.5.1.5). Catalysed by methylenetetrahydrofolate dehydrogenase (NADP+) / methenyltetrahydrofolate cyclohydrolase: folD.
- 5,10-Methylenetetrahydrofolate <=> 5-Methyltetrahydrofolate. 5-Methyltetrahydrofolate + NAD+ <=> 5,10-Methylenetetrahydrofolate + NADH + H+ (R07168, EC 1.5.1.54). Catalysed by methionine synthase / methylenetetrahydrofolate reductase (NADH): CNQ82_00955.
- (2R)-3-Sulfolactate <=> 3-Sulfopyruvate. (2R)-3-Sulfolactate + NAD+ <=> 3-Sulfopyruvate + NADH + H+ (R07136, EC 1.1.1.37). Catalysed by malate dehydrogenase: mdh.
- L-Aspartate <=> 4-Phospho-L-aspartate. ATP + L-Aspartate <=> ADP + 4-Phospho-L-aspartate (R00480, EC 2.7.2.4). Catalysed by aspartate kinase: CNQ82_06685, CNQ82_07015.
- 4-Phospho-L-aspartate <=> L-Aspartate 4-semialdehyde. L-Aspartate 4-semialdehyde + Orthophosphate + NADP+ <=> 4-Phospho-L-aspartate + NADPH + H+ (R02291, EC 1.2.1.11). Catalysed by aspartate-semialdehyde dehydrogenase: CNQ82_07020.
- Oxaloacetate <=> Phosphoenolpyruvate. ATP + Oxaloacetate <=> ADP + Phosphoenolpyruvate + CO2 (R00341, EC 4.1.1.49). Catalysed by phosphoenolpyruvate carboxykinase (ATP): pckA (CNQ82_08735).
- Nitrate <=> Nitrite. Nitrate + Hydroquinone <=> Nitrite + Quinone + H2O (R09497, EC 1.7.5.1). Catalysed by nitrate reductase / nitrite oxidoreductase, alpha subunit: CNQ82_11455; nitrate reductase / nitrite oxidoreductase, beta subunit: narH; nitrate reductase gamma subunit: narI.
- Acetaldehyde <=> Acetate. Acetaldehyde + NAD+ + H2O <=> Acetate + NADH + H+ (R00710, EC 1.2.1.3). Catalysed by aldehyde dehydrogenase (NAD+): CNQ82_03035, CNQ82_10045.
- Glycolate <=> Glyoxylate. Glycolate + NAD+ <=> Glyoxylate + NADH + H+ (R00717, EC 1.1.1.26). Catalysed by glyoxylate reductase: CNQ82_04410.
- Pyruvate <=> Phosphoenolpyruvate. ATP + Pyruvate <=> ADP + Phosphoenolpyruvate (R00200, EC 2.7.1.40). Catalysed by pyruvate kinase: pyk (CNQ82_08320).
- Phosphonoacetaldehyde <=> Acetaldehyde. Phosphonoacetaldehyde + H2O <=> Acetaldehyde + Orthophosphate (R00747, EC 3.11.1.1). Catalysed by phosphonoacetaldehyde hydrolase: CNQ82_06245.
- Pyruvate <=> Acetyl-CoA. Pyruvate + CoA + NAD+ <=> Acetyl-CoA + CO2 + NADH + H+ (R00209, EC 1.2.1.104). Catalysed by pyruvate dehydrogenase E1 component subunit alpha: pdhA (CNQ82_05320); pyruvate dehydrogenase E1 component subunit beta: CNQ82_05325; dihydrolipoyl dehydrogenase: lpdA (CNQ82_02185), lpdA (CNQ82_05335), lpdA (CNQ82_07535); pyruvate dehydrogenase E2 component (dihydrolipoyllysine-residue acetyltransferase): CNQ82_02170, CNQ82_05330.
- Pyruvate <=> Acetyl-CoA. Acetyl-CoA + Formate <=> CoA + Pyruvate (R00212, EC 2.3.1.54). Catalysed by formate C-acetyltransferase: pflB (CNQ82_03400).
- Succinate semialdehyde <=> Succinate. Succinate semialdehyde + NAD+ + H2O <=> Succinate + NADH + H+ (R00713, EC 1.2.1.16). Catalysed by succinate-semialdehyde dehydrogenase / glutarate-semialdehyde dehydrogenase: CNQ82_01550, CNQ82_01595.
- Succinate semialdehyde <=> Succinate. Succinate semialdehyde + NADP+ + H2O <=> Succinate + NADPH + H+ (R00714, EC 1.2.1.16, 1.2.1.79). Catalysed by succinate-semialdehyde dehydrogenase / glutarate-semialdehyde dehydrogenase: CNQ82_01550, CNQ82_01595.
- L-Glutamate <=> L-Glutamine. 2 L-Glutamate + NADP+ <=> L-Glutamine + 2-Oxoglutarate + NADPH + H+ (R00114, EC 1.4.1.13). Catalysed by glutamate synthase (NADPH) large chain: CNQ82_00570; glutamate synthase (NADPH) small chain: CNQ82_00565.
- L-Glutamate <=> 2-Oxoglutarate. L-Glutamate + NAD+ + H2O <=> 2-Oxoglutarate + Ammonia + NADH + H+ (R00243, EC 1.4.1.2). Catalysed by glutamate dehydrogenase: CNQ82_04580.
- 2-Oxoglutarate <=> Succinyl-CoA. 2-Oxoglutarate + CoA + NAD+ <=> Succinyl-CoA + CO2 + NADH + H+ (R08549, EC 1.2.1.105). Catalysed by 2-oxoglutarate dehydrogenase E1 component: CNQ82_07120; dihydrolipoyl dehydrogenase: lpdA; 2-oxoglutarate dehydrogenase E2 component (dihydrolipoamide succinyltransferase): sucB (CNQ82_07115).
- 4-Aminobutanoate <=> Succinate semialdehyde. 4-Aminobutanoate + 2-Oxoglutarate <=> Succinate semialdehyde + L-Glutamate (R01648, EC 2.6.1.19). Catalysed by 4-aminobutyrate aminotransferase / (S)-3-amino-2-methylpropionate transaminase / 5-aminovalerate transaminase: gabT.
- L-Glutamyl-tRNA(Glu) <=> (S)-4-Amino-5-oxopentanoate. L-Glutamyl-tRNA(Glu) + NADPH + H+ <=> (S)-4-Amino-5-oxopentanoate + tRNA(Glu) + NADP+ (R04109, EC 1.2.1.70). Catalysed by glutamyl-tRNA reductase: CNQ82_08200.
- (S)-4-Amino-5-oxopentanoate <=> 5-Aminolevulinate. 5-Aminolevulinate <=> (S)-4-Amino-5-oxopentanoate (R02272, EC 5.4.3.8). Catalysed by glutamate-1-semialdehyde 2,1-aminomutase: hemL (CNQ82_08175), CNQ82_09165.
- 5-Aminolevulinate <=> Porphobilinogen. 2 5-Aminolevulinate <=> Porphobilinogen + 2 H2O (R00036, EC 4.2.1.24). Catalysed by porphobilinogen synthase: hemB (CNQ82_08180).
- Porphobilinogen <=> Hydroxymethylbilane. 4 Porphobilinogen + H2O <=> Hydroxymethylbilane + 4 Ammonia (R00084, EC 2.5.1.61). Catalysed by hydroxymethylbilane synthase: CNQ82_08190.
- Hydroxymethylbilane <=> Uroporphyrinogen III. Hydroxymethylbilane <=> Uroporphyrinogen III + H2O (R03165, EC 4.2.1.75). Catalysed by uroporphyrinogen-III synthase: CNQ82_08185.
- Uroporphyrinogen III <=> Precorrin 2. 2 S-Adenosyl-L-methionine + Uroporphyrinogen III <=> 2 S-Adenosyl-L-homocysteine + Precorrin 2 (R03194, EC 2.1.1.107). Catalysed by uroporphyrin-III C-methyltransferase: cobA (CNQ82_00745), cobA (CNQ82_11460).
- 3-Phospho-D-glycerate <=> 3-Phosphonooxypyruvate. 3-Phospho-D-glycerate + NAD+ <=> 3-Phosphonooxypyruvate + NADH + H+ (R01513, EC 1.1.1.95). Catalysed by D-3-phosphoglycerate dehydrogenase / 2-oxoglutarate reductase: CNQ82_08450.
- D-Ribose 5-phosphate <=> 5-Phospho-alpha-D-ribose 1-diphosphate. ATP + D-Ribose 5-phosphate <=> AMP + 5-Phospho-alpha-D-ribose 1-diphosphate (R01049, EC 2.7.6.1). Catalysed by ribose-phosphate pyrophosphokinase: CNQ82_00330.
- D-Lysine <=> 6-Amino-2-oxohexanoate. D-Lysine + 2-Oxo acid <=> 6-Amino-2-oxohexanoate + D-Amino acid (R02851, EC 2.6.1.21). Catalysed by D-alanine transaminase: dat (CNQ82_08575).
- L-Serine <=> O-Acetyl-L-serine. L-Serine + Acetyl-CoA <=> O-Acetyl-L-serine + CoA (R00586, EC 2.3.1.30). Catalysed by serine O-acetyltransferase: cysE (CNQ82_00080), cysE (CNQ82_13045).
- Hydrogen sulfide + O-Acetyl-L-serine <=> Acetate + L-Cysteine. O-Acetyl-L-serine + Hydrogen sulfide <=> L-Cysteine + Acetate (R00897, EC 2.5.1.47). Catalysed by cysteine synthase: cysK (CNQ82_00265).
- L-Serine <=> 5,10-Methylenetetrahydromethanopterin. L-Serine + 5,6,7,8-Tetrahydromethanopterin <=> 5,10-Methylenetetrahydromethanopterin + Glycine + H2O (R09099, EC 2.1.2.1). Catalysed by glycine hydroxymethyltransferase: CNQ82_10000.
- 2-Phospho-D-glycerate <=> 3-Phospho-D-glycerate (R01518, EC 5.4.2.11, 5.4.2.12). Catalysed by 2,3-bisphosphoglycerate-dependent phosphoglycerate mutase: CNQ82_00865, CNQ82_11545; 2,3-bisphosphoglycerate-independent phosphoglycerate mutase: CNQ82_03830.
- alpha-D-Glucose 6-phosphate <=> beta-D-Fructose 6-phosphate (R02740, EC 5.3.1.9). Catalysed by glucose-6-phosphate isomerase: CNQ82_04595.
- Formate <=> CO2. Formate + NAD+ <=> H+ + CO2 + NADH (R00519, EC 1.17.1.9). Catalysed by formate dehydrogenase: CNQ82_02870, CNQ82_09350; formate dehydrogenase major subunit: CNQ82_11030.
- 2,3-Dihydroxytoluene <=> 2-Hydroxy-6-keto-2,4-heptadienoate. 2,3-Dihydroxytoluene + Oxygen <=> 2-Hydroxy-6-keto-2,4-heptadienoate (R04089, EC 1.13.11.2). Catalysed by catechol 2,3-dioxygenase: CNQ82_05865.
- D-Gluconic acid <=> 6-Phospho-D-gluconate. ATP + D-Gluconic acid <=> ADP + 6-Phospho-D-gluconate (R01737, EC 2.7.1.12). Catalysed by gluconokinase: gntK (CNQ82_11735).
- L-Aspartate 4-semialdehyde <=> (2S,4S)-4-Hydroxy-2,3,4,5-tetrahydrodipicolinate. L-Aspartate 4-semialdehyde + Pyruvate <=> (2S,4S)-4-Hydroxy-2,3,4,5-tetrahydrodipicolinate + H2O (R10147, EC 4.3.3.7). Catalysed by 4-hydroxy-tetrahydrodipicolinate synthase: CNQ82_07025.
- 3-Hydroxypimeloyl-CoA <=> 3-Oxopimeloyl-CoA. 3-Hydroxypimeloyl-CoA + NAD+ <=> 3-Oxopimeloyl-CoA + NADH + H+ (R05305, EC 1.1.1.35). Catalysed by 3-hydroxyacyl-CoA dehydrogenase: CNQ82_01350.
- 3-Oxopimeloyl-CoA <=> Glutaryl-CoA. 3-Oxopimeloyl-CoA + CoA <=> Glutaryl-CoA + Acetyl-CoA (R05586, EC 2.3.1.16). Catalysed by acetyl-CoA acyltransferase: CNQ82_01345.
- Urea <=> HCO3- + Ammonia. Urea + 2 H2O <=> HCO3- + 2 Ammonia (R13420, EC 3.5.1.5). Catalysed by urease subunit alpha: ureC (CNQ82_10930); urease subunit beta: CNQ82_10925; urease subunit gamma: CNQ82_10920.
- Ammonia <=> L-Glutamine. ATP + L-Glutamate + Ammonia <=> ADP + Orthophosphate + L-Glutamine (R00253, EC 6.3.1.2). Catalysed by glutamine synthetase: CNQ82_01590, glnA (CNQ82_06630).
- 3'-Phosphoadenylyl sulfate <=> Adenylyl sulfate. 3'-Phosphoadenylyl sulfate + H2O <=> Adenylyl sulfate + Orthophosphate (R00508, EC 3.1.3.7). Catalysed by bifunctional oligoribonuclease and PAP phosphatase NrnA: CNQ82_08350.
- Hydrogen sulfide <=> Polysulfide. n Hydrogen sulfide + n Quinone <=> Polysulfide + n Hydroquinone (R10152, EC 1.8.5.4). Catalysed by sulfide:quinone oxidoreductase: CNQ82_12075.
- Carbamoyl phosphate <=> Ammonia + CO2. ATP + Ammonia + HCO3- <=> ADP + Carbamoyl phosphate + H2O (R00150, EC 2.7.2.2). Catalysed by carbamate kinase: arcC (CNQ82_02200), arcC (CNQ82_02225).
- D-Glucose 1-phosphate <=> UDP-glucose. UTP + D-Glucose 1-phosphate <=> Diphosphate + UDP-glucose (R00289, EC 2.7.7.9). Catalysed by UTP--glucose-1-phosphate uridylyltransferase: galU (CNQ82_02985), galU (CNQ82_03360).
- (R)-Lactate <=> Pyruvate. (R)-Lactate + NAD+ <=> Pyruvate + NADH + H+ (R00704, EC 1.1.1.28). Catalysed by D-lactate dehydrogenase (quinone): CNQ82_12065; D-lactate dehydrogenase: CNQ82_02935, CNQ82_11850.
- D-Fructose 1-phosphate <=> Glycerone phosphate. D-Fructose 1-phosphate <=> Glycerone phosphate + D-Glyceraldehyde (R02568, EC 4.1.2.13). Catalysed by fructose-bisphosphate aldolase, class I: CNQ82_02815; fructose-bisphosphate aldolase, class II: CNQ82_10060.
- alpha-D-Glucose <=> beta-D-Glucose (R01602, EC 5.1.3.3). Catalysed by aldose 1-epimerase: CNQ82_11170.
- beta-D-Glucose <=> D-Glucono-1,5-lactone. beta-D-Glucose + NAD+ <=> D-Glucono-1,5-lactone + NADH + H+ (R01520, EC 1.1.1.47). Catalysed by glucose 1-dehydrogenase: CNQ82_10715.
- beta-D-Glucose <=> D-Glucono-1,5-lactone. beta-D-Glucose + NADP+ <=> D-Glucono-1,5-lactone + NADPH + H+ (R01521, EC 1.1.1.47). Catalysed by glucose 1-dehydrogenase: CNQ82_10715.
- beta-D-Glucose <=> beta-D-Glucose 6-phosphate. ATP + beta-D-Glucose <=> ADP + beta-D-Glucose 6-phosphate (R01600, EC 2.7.1.2). Catalysed by glucokinase: CNQ82_07685.
- alpha-D-Glucose <=> alpha-D-Glucose 6-phosphate. ATP + alpha-D-Glucose <=> ADP + alpha-D-Glucose 6-phosphate (R01786, EC 2.7.1.2). Catalysed by glucokinase: CNQ82_07685.
- D-Glucose 1-phosphate <=> alpha-D-Glucose 6-phosphate (R00959, EC 5.4.2.2). Catalysed by phosphoglucomutase: CNQ82_05055.
- Benzoyl phosphate <=> Benzoate. Benzoyl phosphate + H2O <=> Benzoate + Orthophosphate (R01421, EC 3.6.1.7). Catalysed by acylphosphatase: CNQ82_07065.
- L-Homoserine <=> O-Phospho-L-homoserine. ATP + L-Homoserine <=> ADP + O-Phospho-L-homoserine (R01771, EC 2.7.1.39). Catalysed by homoserine kinase: CNQ82_06700.
- O-Phospho-L-homoserine <=> L-Threonine. O-Phospho-L-homoserine + H2O <=> L-Threonine + Orthophosphate (R01466, EC 4.2.3.1). Catalysed by threonine synthase: CNQ82_06695.
- L-Threonine <=> Glycine. L-Threonine <=> Glycine + Acetaldehyde (R00751, EC 4.1.2.48). Catalysed by threonine aldolase: CNQ82_09585.
- L-Homoserine <=> L-Aspartate 4-semialdehyde. L-Homoserine + NAD+ <=> L-Aspartate 4-semialdehyde + NADH + H+ (R01773, EC 1.1.1.3). Catalysed by homoserine dehydrogenase: CNQ82_06690.
- L-Homoserine <=> L-Aspartate 4-semialdehyde. L-Homoserine + NADP+ <=> L-Aspartate 4-semialdehyde + NADPH + H+ (R01775, EC 1.1.1.3). Catalysed by homoserine dehydrogenase: CNQ82_06690.
- L-Homoserine <=> O-Succinyl-L-homoserine. Succinyl-CoA + L-Homoserine <=> CoA + O-Succinyl-L-homoserine (R01777, EC 2.3.1.46). Catalysed by homoserine O-succinyltransferase/O-acetyltransferase: CNQ82_06860.
- (S)-Lactate <=> Pyruvate. (S)-Lactate + NAD+ <=> Pyruvate + NADH + H+ (R00703, EC 1.1.1.27). Catalysed by L-lactate dehydrogenase: CNQ82_08630, CNQ82_12295.
- N-Succinyl-LL-2,6-diaminoheptanedioate <=> LL-2,6-Diaminoheptanedioate. N-Succinyl-LL-2,6-diaminoheptanedioate + H2O <=> Succinate + LL-2,6-Diaminoheptanedioate (R02734, EC 3.5.1.18). Catalysed by succinyl-diaminopimelate desuccinylase: CNQ82_00860, CNQ82_01600, CNQ82_01685, CNQ82_08315, pepV (CNQ82_08580).
- meso-2,6-Diaminoheptanedioate <=> L-Lysine. meso-2,6-Diaminoheptanedioate <=> L-Lysine + CO2 (R00451, EC 4.1.1.20). Catalysed by diaminopimelate decarboxylase: lysA (CNQ82_07050).
- D-Fructose <=> D-Fructose 1-phosphate. Protein N(pi)-phospho-L-histidine + D-Fructose <=> Protein histidine + D-Fructose 1-phosphate (R03232, EC 2.7.1.202). Catalysed by fructose PTS system EIIBC or EIIC component: CNQ82_12270.
- 7-Methyl-3-oxo-6-octenoyl-CoA <=> 5-Methylhex-4-enoyl-CoA + Acetyl-CoA. 7-Methyl-3-oxo-6-octenoyl-CoA + CoA <=> 5-Methylhex-4-enoyl-CoA + Acetyl-CoA (R08091, EC 2.3.1.16). Catalysed by acetyl-CoA acyltransferase: CNQ82_01345.
- 5-Methyl-3-oxo-4-hexenoyl-CoA <=> 3-Methylcrotonyl-CoA. 5-Methyl-3-oxo-4-hexenoyl-CoA + CoA <=> 3-Methylcrotonyl-CoA + Acetyl-CoA (R08095, EC 2.3.1.16). Catalysed by acetyl-CoA acyltransferase: CNQ82_01345.
- 2-Aminoethylphosphonate <=> Phosphonoacetaldehyde. 2-Aminoethylphosphonate + Pyruvate <=> Phosphonoacetaldehyde + L-Alanine (R04152, EC 2.6.1.37). Catalysed by 2-aminoethylphosphonate-pyruvate transaminase: CNQ82_06240.
- 2,3,4,5-Tetrahydrodipicolinate <=> (2S,4S)-4-Hydroxy-2,3,4,5-tetrahydrodipicolinate. 2,3,4,5-Tetrahydrodipicolinate + NAD+ + H2O <=> (2S,4S)-4-Hydroxy-2,3,4,5-tetrahydrodipicolinate + NADH + H+ (R04198, EC 1.17.1.8). Catalysed by 4-hydroxy-tetrahydrodipicolinate reductase: CNQ82_07030.
- 2,3,4,5-Tetrahydrodipicolinate <=> (2S,4S)-4-Hydroxy-2,3,4,5-tetrahydrodipicolinate. 2,3,4,5-Tetrahydrodipicolinate + NADP+ + H2O <=> (2S,4S)-4-Hydroxy-2,3,4,5-tetrahydrodipicolinate + NADPH + H+ (R04199, EC 1.17.1.8). Catalysed by 4-hydroxy-tetrahydrodipicolinate reductase: CNQ82_07030.
- 3-Sulfocatechol <=> 2-Hydroxymuconate. 3-Sulfocatechol + Oxygen + H2O <=> 2-Hydroxymuconate + Sulfite (R07795, EC 1.13.11.2). Catalysed by catechol 2,3-dioxygenase: CNQ82_05865.
- Chloroacetaldehyde <=> Chloroacetic acid. Chloroacetaldehyde + NAD+ + H2O <=> Chloroacetic acid + NADH + H+ (R05286, EC 1.2.1.3). Catalysed by aldehyde dehydrogenase (NAD+): CNQ82_03035, CNQ82_10045.
- Chloroacetic acid <=> Glycolate. Chloroacetic acid + H2O <=> Glycolate + Hydrochloric acid (R05287, EC 3.8.1.2). Catalysed by 2-haloacid dehalogenase: CNQ82_03085.
- trans-3-Chloroallyl aldehyde <=> trans-3-Chloroacrylic acid. trans-3-Chloroallyl aldehyde + H2O <=> trans-3-Chloroacrylic acid + 2 H+ (R05237, EC 1.2.1.3). Catalysed by aldehyde dehydrogenase (NAD+): CNQ82_03035, CNQ82_10045.
- cis-3-Chloroallyl aldehyde <=> cis-3-Chloroacrylic acid. cis-3-Chloroallyl aldehyde + H2O <=> cis-3-Chloroacrylic acid + 2 H+ (R05238, EC 1.2.1.3). Catalysed by aldehyde dehydrogenase (NAD+): CNQ82_03035, CNQ82_10045.
- 3-Vinylcatechol <=> 2-Hydroxy-6-oxoocta-2,4,7-trienoate. 3-Vinylcatechol + Oxygen <=> 2-Hydroxy-6-oxoocta-2,4,7-trienoate (R05404, EC 1.13.11.2). Catalysed by catechol 2,3-dioxygenase: CNQ82_05865.
- Benzoylacetyl-CoA <=> Benzoyl-CoA. Benzoylacetyl-CoA + CoA <=> Benzoyl-CoA + Acetyl-CoA (R05506, EC 2.3.1.16). Catalysed by acetyl-CoA acyltransferase: CNQ82_01345.
- 4-Chlorocatechol <=> 5-Chloro-2-hydroxymuconic semialdehyde. 4-Chlorocatechol + Oxygen <=> 5-Chloro-2-hydroxymuconic semialdehyde (R05406, EC 1.13.11.2). Catalysed by catechol 2,3-dioxygenase: CNQ82_05865.
- Lactoyl-CoA <=> (S)-Lactate. Lactoyl-CoA + Acetate <=> (S)-Lactate + Acetyl-CoA (R05508, EC 2.8.3.1). Catalysed by propionate CoA-transferase: CNQ82_01365.
- 3,24-Dioxocholest-4-en-26-oyl-CoA <=> 3-Oxochol-4-en-24-oyl-CoA. 3,24-Dioxocholest-4-en-26-oyl-CoA + CoA <=> 3-Oxochol-4-en-24-oyl-CoA + Propanoyl-CoA (R13467, EC 2.3.1.16). Catalysed by acetyl-CoA acyltransferase: CNQ82_01345.
- 3,22-Dioxochol-4-en-24-oyl-CoA <=> 3-Oxopregnene-20-carboxyl-CoA. 3,22-Dioxochol-4-en-24-oyl-CoA + CoA <=> 3-Oxopregnene-20-carboxyl-CoA + Acetyl-CoA (R13471, EC 2.3.1.16). Catalysed by acetyl-CoA acyltransferase: CNQ82_01345.
- 3-[(3aS,4S,5R,7aS)-5-Hydroxy-7a-methyl-1-oxooctahydro-1H-inden-4-yl]-3-oxopropanoyl-CoA <=> (3aS,4S,5R,7aS)-5-Hydroxy-7a-methyl-1-oxooctahydro-1H-indene-4-carboxyl-CoA + Acetyl-CoA. 3-[(3aS,4S,5R,7aS)-5-Hydroxy-7a-methyl-1-oxooctahydro-1H-inden-4-yl]-3-oxopropanoyl-CoA + CoA <=> (3aS,4S,5R,7aS)-5-Hydroxy-7a-methyl-1-oxooctahydro-1H-indene-4-carboxyl-CoA + Acetyl-CoA (R13479, EC 2.3.1.16). Catalysed by acetyl-CoA acyltransferase: CNQ82_01345.
- 9-Carboxy-6-methyl-3,7-dioxononanoyl-CoA <=> 7-Carboxy-4-methyl-5-oxoheptanoyl-CoA. 9-Carboxy-6-methyl-3,7-dioxononanoyl-CoA + CoA <=> 7-Carboxy-4-methyl-5-oxoheptanoyl-CoA + Acetyl-CoA (R13483, EC 2.3.1.16). Catalysed by acetyl-CoA acyltransferase: CNQ82_01345.

Name of this pathway: Microbial metabolism in diverse environments - Staphylococcus debuckii
KEGG pathway sdb01120
Class: Pathway map

Modules complete in this genome
- Formaldehyde assimilation, ribulose monophosphate pathway (M00345)
- Pentose phosphate pathway (Pentose phosphate cycle) (M00004)
- Pentose phosphate pathway, oxidative phase, glucose-6P => ribulose-5P (M00006)
- Pentose phosphate pathway, non-oxidative phase, fructose-6P => ribose-5P (M00007)
- Assimilatory sulfate reduction, sulfate => H2S (M00176)
- Phosphate acetyltransferase-acetate kinase pathway, acetyl-CoA => acetate (M00579)
- Pentose phosphate pathway, archaea, fructose-6P => ribose-5P (M00580)
